EMBL GEMs Lactobacillus suebicus DSM 5007 KCTC 3549: Alternate Carbon Metabolism
Organism: Lactobacillus suebicus DSM 5007 KCTC 3549
74 reactions and 56 genes.
The model file names no subsystems; reactions are grouped by the subsystem or pathway that their identifiers have in BiGG, VMH, KEGG or MetaCyc, so a group may be only a fragment of its pathway.

- H+ + Nicotinamide adenine dinucleotide - reduced + 2-Dehydro-D-gluconate -> D-Gluconate + Nicotinamide adenine dinucleotide in the cytosol. 2-dehydro-D-gluconate reductase (NADH), encoded by WP_010621376.1.
- 5-Dehydro-D-gluconate + H+ + Nicotinamide adenine dinucleotide phosphate - reduced <-> D-Gluconate + Nicotinamide adenine dinucleotide phosphate in the cytosol. 5-dehydro-D-gluconate reductase (EC 1.1.1.69), encoded by WP_010622661.1.
- ATP + D-Gluconate -> 6-Phospho-D-gluconate + ADP + H+ in the cytosol. Gluconokinase (EC 2.7.1.12), encoded by WP_010621695.1.
- H+ + Nicotinamide adenine dinucleotide phosphate - reduced + 2-Dehydro-D-gluconate -> D-Gluconate + Nicotinamide adenine dinucleotide phosphate in the cytosol. 2-dehydro-D-gluconate reductase (NADPH) (EC 1.1.1.215), encoded by WP_010621376.1.
- Arbutin 6-phosphate + H2O -> D-Glucose 6-phosphate + Hydroquinone in the cytosol. Arbutin 6-phosphate glucohydrolase (EC 3.2.1.86), encoded by WP_010621557.1.
- D-Glucose 1-phosphate <-> D-Glucose 6-phosphate in the cytosol. Phosphoglucomutase (EC 5.4.2.5), encoded by WP_010621526.1 or WP_010622881.1.
- D-Glucose 6-phosphate + UDPglucose -> H+ + Alpha,alpha'-Trehalose 6-phosphate + UDP in the cytosol. Alpha,alpha-trehalose-phosphate synthase (UDP-forming) (EC 2.4.1.15), no gene assigned.
- H2O + Alpha,alpha'-Trehalose 6-phosphate -> D-Glucose 6-phosphate + D-Glucose in the cytosol. Trehalose-6-phosphate hydrolase (EC 3.2.1.93), encoded by WP_010623155.1.
- D-Glucose <-> D-Fructose in the cytosol. Xylose isomerase (EC 5.3.1.5), encoded by WP_010621561.1 or WP_010622525.1.
- ATP + D-Fructose -> ADP + D-Fructose 6-phosphate + H+ in the cytosol. Hexokinase (D-fructose:ATP) (EC 2.7.1.4), encoded by WP_010623022.1.
- D-Fructose 6-phosphate + H2O -> D-Fructose + Phosphate in the cytosol. D-fructose 6-phosphate phosphatase, encoded by WP_010621985.1.
- Adenosine + H2O -> Adenine + D-Ribose in the cytosol. Adenosine hydrolase (EC 3.2.2.8), encoded by WP_010622564.1.
- ATP + D-Ribose -> ADP + H+ + Alpha-D-Ribose 5-phosphate in the cytosol. Ribokinase (EC 2.7.1.15), encoded by WP_010621907.1 or WP_010622550.1.
- Alpha-D-Ribose 1-phosphate <-> Alpha-D-Ribose 5-phosphate in the cytosol. Phosphopentomutase (EC 5.4.2, 5.4.2.2, 5.4.2.7), encoded by WP_010621361.1.
- H2O + Alpha-D-Ribose 5-phosphate -> Phosphate + D-Ribose in the cytosol. Ribose 5-phosphate phosphatase, encoded by WP_010621985.1.
- N-Acetyl-D-mannosamine + ATP -> N-Acetyl-D-mannosamine 6-phosphate + ADP + H+ in the cytosol. N-acetyl-D-mannosamine kinase (EC 2.7.1.60), encoded by WP_010622921.1.
- N-Acetyl-D-mannosamine 6-phosphate <-> N-Acetyl-D-glucosamine 6-phosphate in the cytosol. N-acetylmannosamine 6-phosphate epimerase (EC 5.1.3.9), no gene assigned.
- N-Acetyl-D-glucosamine 6-phosphate + H2O -> Acetate + D-Glucosamine 6-phosphate in the cytosol. N-acetylglucosamine-6-phosphate deacetylase (EC 3.5.1.25), encoded by WP_010622991.1.
- D-Glucosamine 6-phosphate + H2O -> D-Fructose 6-phosphate + Ammonium in the cytosol. Glucosamine-6-phosphate deaminase (EC 3.5.99.6), encoded by WP_056938512.1.
- D Arabinose <-> D-Ribulose in the cytosol. L-fucose isomerase (EC 5.3.1.3), encoded by WP_033386136.1.
- L-Arabinose <-> L-Ribulose in the cytosol. L-arabinose isomerase (EC 5.3.1.4), encoded by WP_010621414.1.
- ATP + L-Ribulose -> ADP + H+ + L-Ribulose 5-phosphate in the cytosol. L-ribulokinase (L-ribulose) (EC 2.7.1.16), encoded by WP_010621408.1 or WP_010622716.1.
- L-Ribulose 5-phosphate <-> D-Xylulose 5-phosphate in the cytosol. L-ribulose-phosphate 4-epimerase (EC 5.1.3.4), encoded by WP_010621080.1 or WP_010621409.1.
- H2O + 6pgg c -> D-Glucose 6-phosphate + D-Glucose in the cytosol. 6-phospho-beta-glucosidase, encoded by WP_010621557.1.
- Cytidine + H2O -> Cytosine + D-Ribose in the cytosol. Cytidine hydrolase (EC 3.2.2.8), encoded by WP_010621192.1 or WP_010622564.1 or WP_056938524.1.
- ATP + Deoxyribose -> 2-Deoxy-D-ribose 5-phosphate + ADP + H+ in the cytosol. Deoxyribokinase (EC 2.7.1.15), encoded by WP_010621907.1.
- 2-Deoxy-D-ribose 5-phosphate -> Acetaldehyde + Glyceraldehyde 3-phosphate in the cytosol. Deoxyribose-phosphate aldolase (EC 4.1.2.4), encoded by WP_010621360.1.
- Acetaldehyde + H2O + Ferredoxin (oxidized form 4:2) -> Acetate + 3 H+ + Ferredoxin (reduced form 4:2) in the cytosol. Acetaldehyde:ferredoxin oxidoreductase, no gene assigned.
- 3-Methyl-2-oxobutanoate + Coenzyme A + Ferredoxin (oxidized form 4:2) <-> CO2 + H+ + Isobutyryl-CoA + Ferredoxin (reduced form 4:2) in the cytosol. 3-methyl-2-oxobutanoate dehydrogenase (ferredoxin), no gene assigned.
- Acetaldehyde + H2O + Nicotinamide adenine dinucleotide -> Acetate + 2 H+ + Nicotinamide adenine dinucleotide - reduced in the cytosol. Aldehyde dehydrogenase (acetaldehyde, NAD) (EC 1.2.1.5), encoded by WP_010622734.1.
- 2-Deoxy-D-ribose 1-phosphate <-> 2-Deoxy-D-ribose 5-phosphate in the cytosol. Phosphopentomutase 2 (deoxyribose) (EC 5.4.2.7), encoded by WP_010621361.1.
- H2O + Melibiose -> D-Galactose + D-Glucose in the cytosol. A-galactosidase (melibiose) (EC 3.2.1.22), encoded by WP_010621377.1 or WP_010622636.1.
- ATP + D-Galactose <-> ADP + Alpha-D-Galactose 1-phosphate + H+ in the cytosol. Galactokinase (EC 2.7.1.6), encoded by WP_010621342.1.
- D-Glucuronate <-> D-Fructuronate in the cytosol. Glucuronate isomerase (D-glucuronate) (EC 5.3.1.12), encoded by WP_010621270.1.
- D-Mannonate + Nicotinamide adenine dinucleotide <-> D-Fructuronate + H+ + Nicotinamide adenine dinucleotide - reduced in the cytosol. Mannonate oxidoreductase (EC 1.1.1.57), encoded by WP_010621386.1.
- D-Galacturonate <-> D-Tagaturonate in the cytosol. Glucuronate isomerase (D-galacturonate) (EC 5.3.1.12), encoded by WP_010621270.1.
- (3S)-3-Hydroxyadipyl-CoA + Nicotinamide adenine dinucleotide <-> H+ + Nicotinamide adenine dinucleotide - reduced + 3-Oxoadipyl-CoA in the cytosol. 3-hydroxyadipyl-CoA dehydrogenase (NAD+) (EC 1.1.1.35), no gene assigned.
- H+ + Hydroxypyruvate + Nicotinamide adenine dinucleotide - reduced -> (R)-Glycerate + Nicotinamide adenine dinucleotide in the cytosol. Hydroxypyruvate reductase (NADH) (EC 1.1.1.81), encoded by WP_010621047.1 or WP_010621075.1 or WP_010621376.1 or WP_010621447.1.
- H+ + Hydroxypyruvate + Nicotinamide adenine dinucleotide phosphate - reduced -> (R)-Glycerate + Nicotinamide adenine dinucleotide phosphate in the cytosol. Hydroxypyruvate reductase (NADPH) (EC 1.1.1.81), encoded by WP_010621376.1.
- Myo-Inositol + Nicotinamide adenine dinucleotide phosphate <-> H+ + Nicotinamide adenine dinucleotide phosphate - reduced + 2-Inosose in the cytosol. Ketoinositol reductase, encoded by WP_010621171.1 or WP_081479605.1.
- H2O + Lactose -> D-Galactose + D-Glucose in the cytosol. B-galactosidase (EC 3.2.1.23), encoded by WP_010623126.1.
- H2O + Lactose -> D-Galactose + D-Glucose in the periplasm. B-galactosidase (EC 3.2.1.23), no gene assigned.
- H2O + L-Lactaldehyde + Nicotinamide adenine dinucleotide -> 2 H+ + L-Lactate + Nicotinamide adenine dinucleotide - reduced in the cytosol. Lactaldehyde dehydrogenase (EC 1.2.1.22), no gene assigned.
- 2-Methylcitrate -> Cis-2-Methylaconitate + H2O in the cytosol. 2-methylcitrate dehydratase (EC 4.2.1.79), no gene assigned.
- Cis-2-Methylaconitate + H2O <-> Methylisocitrate in the cytosol. 2-methylisocitrate dehydratase (EC 4.2.1.99), encoded by WP_010622865.1.
- H2O + Maltoheptaose -> D-Glucose + Maltohexaose in the cytosol. Maltodextrin glucosidase (maltoheptaose) (EC 3.2.1.20), encoded by WP_010621377.1 or WP_010623155.1.
- H2O + Maltohexaose -> D-Glucose + Maltopentaose in the cytosol. Maltodextrin glucosidase (maltohexaose) (EC 3.2.1.20), encoded by WP_010621377.1 or WP_010623155.1.
- H2O + Maltopentaose -> D-Glucose + Maltotetraose in the cytosol. Maltodextrin glucosidase (maltopentaose) (EC 3.2.1.74), encoded by WP_010621377.1 or WP_010623155.1.
- H2O + Maltotetraose -> D-Glucose + Maltotriose in the cytosol. Maltodextrin glucosidase (maltotetraose), encoded by WP_010621377.1 or WP_010623155.1.
- H2O + Maltotriose -> D-Glucose + Maltose in the cytosol. Maltodextrin glucosidase (maltotriose) (EC 3.2.1.20), encoded by WP_010621377.1 or WP_010623155.1.
- D-Mannonate -> 2-Dehydro-3-deoxy-D-gluconate + H2O in the cytosol. D-mannonate hydrolyase (EC 4.2.1.8), encoded by WP_010621374.1.
- 2-Dehydro-3-deoxy-D-gluconate + ATP -> 2-Dehydro-3-deoxy-D-gluconate 6-phosphate + ADP + H+ in the cytosol. 2-dehydro-3-deoxygluconokinase (EC 2.7.1.45), encoded by WP_010621970.1.
- 2-Phosphoglycolate + H2O -> Glycolate + Phosphate in the cytosol. Phosphoglycolate phosphatase (EC 3.1.3.18), encoded by WP_010621526.1 or WP_010621933.1 or WP_010623046.1.
- Glycolate + Ubiquinone-8 -> Glyoxylate + Ubiquinol-8 in the cytosol. Glycolate oxidase, encoded by WP_010622668.1.
- Glycolate + Menaquinone 8 -> Glyoxylate + Menaquinol 8 in the cytosol. Glycolate oxidase, encoded by WP_010622668.1.
- 2-Demethylmenaquinone 8 + Glycolate -> 2-Demethylmenaquinol 8 + Glyoxylate in the cytosol. Glycolate oxidase, encoded by WP_010622668.1.
- D-Mannose 1-phosphate <-> D-Mannose 6-phosphate in the cytosol. Phosphomannomutase (EC 5.4.2.8), encoded by WP_010622916.1.
- H2O + D-Mannose 6-phosphate -> D-Mannose + Phosphate in the cytosol. Mannose 6-phosphate phosphatase, encoded by WP_010621985.1 or WP_010623317.1.
- ATP + D-Mannose -> ADP + H+ + D-Mannose 6-phosphate in the cytosol. Hexokinase (D-mannose:ATP) (EC 2.7.1.7), no gene assigned.
- (S)-Propane-1,2-diol -> H2O + Propanal in the cytosol. Propanediol dehydratase (EC 4.2.1.28), no gene assigned.
- Phosphate + Propanoyl-CoA -> Coenzyme A + Propanoyl phosphate in the cytosol. Phosphate acetyltransferase (EC 2.3.1.8), encoded by WP_010622891.1.
- ADP + Propanoyl phosphate <-> ATP + Propionate (n-C3:0) in the cytosol. Propionate kinase (EC 2.7.2.15), encoded by WP_010623313.1.
- H2O + Sucrose -> D-Fructose + D-Glucose in the cytosol. Sucrose hydrolyzing enzyme (EC 3.2.1.48), encoded by WP_010623155.1.
- L-tartrate -> H2O + Oxaloacetate in the cytosol. L(+)-tartrate dehydratase (EC 4.2.1.32), no gene assigned.
- UDPglucose <-> UDPgalactose in the cytosol. UDPglucose 4-epimerase (EC 5.1.3.2), encoded by WP_010622938.1.
- H2O + Uridine -> D-Ribose + Uracil in the cytosol. Uridine hydrolase (EC 3.2.2.3), encoded by WP_010621192.1 or WP_010622564.1 or WP_056938524.1.
- D-Xylose <-> D-Xylulose in the cytosol. Xylose isomerase (EC 5.3.1.5), encoded by WP_010621561.1 or WP_010622525.1.
- ATP + D-Xylulose -> ADP + H+ + D-Xylulose 5-phosphate in the cytosol. Xylulokinase (EC 2.7.1.17), encoded by WP_010621562.1.
- ATP + L-Xylulose -> ADP + H+ + L-Xylulose 5-phosphate in the cytosol. L-xylulokinase (EC 2.7.1.53), encoded by WP_010621078.1.
- L-Xylulose 5-phosphate -> L-Ribulose 5-phosphate in the cytosol. L-xylulose 5-phosphate 3-epimerase (EC 5.1.3.22), encoded by WP_010621079.1.
- Glycerol 3-phosphate + Nicotinamide adenine dinucleotide phosphate <-> Dihydroxyacetone phosphate + H+ + Nicotinamide adenine dinucleotide phosphate - reduced in the cytosol. Glycerol-3-phosphate dehydrogenase (NADP) (EC 1.1.1.94), encoded by WP_010622919.1.
- Glycerol 3-phosphate + H2O -> Glycerol + Phosphate in the cytosol. Glycerol-3-phosphatase (EC 3.1.3.21), encoded by WP_010621985.1.
- Glycerol + Nicotinamide adenine dinucleotide -> Dihydroxyacetone + H+ + Nicotinamide adenine dinucleotide - reduced in the cytosol. Glycerol dehydrogenase (EC 1.1.1.6), encoded by WP_010620921.1.
- ATP + Glycerol -> ADP + Glycerol 3-phosphate + H+ in the cytosol. Glycerol kinase (EC 2.7.1.30), encoded by WP_010622147.1.